Cardiolipin Biosynthesis CL(a-13:0/i-19:0/a-13:0/i-13:0) (SMP0047538, PW048444)

Organism: Homo sapiens
Category: Disease

Description:
Cardiolipin (CL) is an important component of the inner mitochondrial membrane where it constitutes about 20% of the total lipid composition. It is essential for the optimal function of numerous enzymes that are involved in mitochondrial energy metabolism. (Wikipedia) Cardiolipin biosynthesis occurs mainly in the mitochondria, but there also exists an alternative synthesis route for CDP-diacylglycerol that takes place in the endoplasmic reticulum. This second route may supplement this pathway. All membrane-localized enzymes are coloured dark green in the image. First, dihydroxyacetone phosphate (or glycerone phosphate) from glycolysis is used by the cytosolic enzyme glycerol-3-phosphate dehydrogenase [NAD(+)] to synthesize sn-glycerol 3-phosphate. Second, the mitochondrial outer membrane enzyme glycerol-3-phosphate acyltransferase esterifies an acyl-group to the sn-1 position of sn-glycerol 3-phosphate to form 1-acyl-sn-glycerol 3-phosphate (lysophosphatidic acid or LPA). Third, the enzyme 1-acyl-sn-glycerol-3-phosphate acyltransferase converts LPA into phosphatidic acid (PA or 1,2-diacyl-sn-glycerol 3-phosphate) by esterifying an acyl-group to the sn-2 position of the glycerol backbone. PA is then transferred to the inner mitochondrial membrane to continue cardiolipin synthesis. Fourth, magnesium-dependent phosphatidate cytidylyltransferase catalyzes the conversion of PA into CDP-diacylglycerol. Fifth, CDP-diacylglycerol--glycerol-3-phosphate 3-phosphatidyltransferase synthesizes phosphatidylglycerophosphate (PGP). Sixth, phosphatidylglycerophosphatase and protein-tyrosine phosphatase dephosphorylates PGP to form phosphatidylglycerol (PG). Last, cardiolipin synthase catalyzes the synthesis of cardiolipin by transferring a phosphatidyl group from a second CDP-diacylglycerol to PG. It requires a divalent metal cation cofactor. Newly synthesized cardiolipins undergo remodeling, a process carried out by the enzyme tafazzin. A mutated tafazzin gene disrupts this post-synthetic remodeling and causes Barth syndrome (BTHS), an X-linked human disease (PMID: 16973164). BTHS patients seem to lack acyl specificity and consequently, many potential cardiolipin species can exist (PMID: 16226238).

Reactions:
1. NADH + Dihydroxyacetone phosphate + Hydrogen Ion => NAD + Glycerol 3-phosphate; enzyme: Glycerol-3-phosphate dehydrogenase [NAD(+)], cytoplasmic (GPD1)
2. Anteisotridecanoyl-CoA + Glycerol 3-phosphate => Coenzyme A + LPA(a-13:0/0:0); enzyme: Glycerol-3-phosphate acyltransferase 1, mitochondrial (GPAM)
3. LPA(a-13:0/0:0) + Isononadecanoyl-CoA => Coenzyme A + PA(a-13:0/i-19:0); enzyme: 1-acyl-sn-glycerol-3-phosphate acyltransferase epsilon (AGPAT5)
4. Cytidine triphosphate + PA(a-13:0/i-19:0) => CDP-DG(a-13:0/i-19:0) + Pyrophosphate; enzyme: Phosphatidate cytidylyltransferase 2 (CDS2); EC 2.7.7.41
5. CDP-DG(a-13:0/i-19:0) + Glycerol 3-phosphate => Cytidine monophosphate + PGP(a-13:0/i-19:0); enzyme: CDP-diacylglycerol--glycerol-3-phosphate 3-phosphatidyltransferase, mitochondrial (PGS1); EC 2.7.8.5
6. Water + PGP(a-13:0/i-19:0) => PG(a-13:0/i-19:0) + Phosphate; enzyme: Phosphatidylglycerophosphatase and protein-tyrosine phosphatase 1 (PTPMT1)
7. PG(a-13:0/i-19:0) + CDP-DG(a-13:0/i-13:0) => CL(a-13:0/i-19:0/a-13:0/i-13:0) + Cytidine monophosphate; enzyme: Cardiolipin synthase (CRLS1)

Linked pathways:
Glycolysis via Dihydroxyacetone phosphate

Proteins:
Phosphatidate cytidylyltransferase 2 (CDS2, O95674); Cardiolipin synthase (CRLS1, Q9UJA2); CDP-diacylglycerol--glycerol-3-phosphate 3-phosphatidyltransferase, mitochondrial (PGS1, Q32NB8); Glycerol-3-phosphate acyltransferase 1, mitochondrial (GPAM, Q9HCL2); Glycerol-3-phosphate dehydrogenase [NAD(+)], cytoplasmic (GPD1, P21695); Phosphatidylglycerophosphatase and protein-tyrosine phosphatase 1 (PTPMT1, Q8WUK0); 1-acyl-sn-glycerol-3-phosphate acyltransferase epsilon (AGPAT5, Q9NUQ2)

Metabolites:
Anteisotridecanoyl-CoA; CDP-DG(a-13:0/i-13:0); CDP-DG(a-13:0/i-19:0); CL(a-13:0/i-19:0/a-13:0/i-13:0); Coenzyme A; Cytidine monophosphate; Cytidine triphosphate; Dihydroxyacetone phosphate; Glycerol 3-phosphate; Hydrogen Ion; Isononadecanoyl-CoA; LPA(a-13:0/0:0); NAD; NADH; PA(a-13:0/i-19:0); PG(a-13:0/i-19:0); PGP(a-13:0/i-19:0); Phosphate; Pyrophosphate; Water

References:
PMID 16678169, PMID 21173190, PMID 22409430, PMID 18238778, PMID 16460752, PMID 24549054, PMID 7772607, PMID 14702039, PMID 17974005